Citrate cycle (TCA cycle) in Prevotella denticola
Subsystem of 28129.60 (emmamglass/Bacterial_Pathogens_GENRE_Database), a genome-scale metabolic model of Prevotella denticola. It holds 5 reactions and 10 genes.
The model file names no subsystems; reactions are grouped by the subsystem or pathway that their identifiers have in BiGG, VMH, KEGG or MetaCyc, so a group may be only a fragment of its pathway.
Identifiers like pdn:HMPREF9137_0599 are KEGG genes, often of other species, which seem to stand in for this genome's matching genes.

1. Complex_II, EC 1.3.5.1
   Succinate + Q <=> Fumarate + QH2  (cytosol)
   Genes: pdn:HMPREF9137_0599 or pdn:HMPREF9137_0601 or lct:BI355_0451 or caba:SBC2_75270 or pdn:HMPREF9137_0600

2. Fumarate Hydratase, EC 4.2.1.2
   L-Malate <=> H2O + Fumarate  (cytosol)
   Genes: pdn:HMPREF9137_2215

3. Succinate Thiokinase, EC 6.2.1.5
   ATP + CoA + Succinate <=> ADP + Phosphate + Succinyl-CoA  (cytosol)
   Genes: pdn:HMPREF9137_1091 or pdn:HMPREF9137_1090

4. Malate Dehydrogenase (Nad), EC 1.1.1.299, 1.1.1.37
   NAD + L-Malate <=> NADH + Oxaloacetate + H+  (cytosol)
   Genes: pdn:HMPREF9137_0880

5. Pyruvic Carboxylase, EC 6.4.1.1
   ATP + Pyruvate + H2CO3 => ADP + Phosphate + Oxaloacetate + H+  (cytosol)
   Genes: pdn:HMPREF9137_2105

Genes: pdn:HMPREF9137_0599, pdn:HMPREF9137_0601, lct:BI355_0451, caba:SBC2_75270, pdn:HMPREF9137_0600, pdn:HMPREF9137_1091, pdn:HMPREF9137_1090, pdn:HMPREF9137_0880, pdn:HMPREF9137_2215, pdn:HMPREF9137_2105